A KEGG organism pathway
Organism: Rhizobium etli bv. mimosae IE4771 (Prokaryotes > Bacteria > Alphaproteobacteria > Rhizobium)
The steps and any description are KEGG's general ones. This genome's genes are matched to them by orthology.

## Interactions and regulation (reference wiring, genes placed by orthology)
IE4771_CH00779 [prtC]/IE4771_CH02988 [prtC] inhibits LL-37.
mdtE binds IE4771_CH03686 [acrB].
lpxA activates KDO2-lipid A.

## Genes
IE4771_CH00779: hemolysin-type calcium-binding protein [K01406; EC 3.4.24.40]
IE4771_CH02988: serralysin-like metalloprotease domain-containing protein [K01406; EC 3.4.24.40]
IE4771_CH01703: N-acetylmuramoyl-l-alanine amidase protein [K01448; EC 3.5.1.28]
degP-3 (IE4771_CH01380): serine protease Do 3 [K04771; EC 3.4.21.107]
degP-1 (IE4771_CH01180): serine protease Do 1 [K04771; EC 3.4.21.107]
degP-5 (IE4771_CH02963): serine protease Do 5 [K04771; EC 3.4.21.107]
mdtE (IE4771_CH03685): multidrug resistance protein MdtE [K03585]
IE4771_CH03686: acriflavine resistance protein [K18138]
lpxA (IE4771_CH02054): acyl-(acyl-carrier-protein)--UDP-N-acetylglucosamine O-acyltransferase [K00677; EC 2.3.1.129]
IE4771_CH03779: lysylphosphatidylglycerol synthetase domain-containing protein [K14205; EC 2.3.2.3]

The pathway described above: Cationic antimicrobial peptide (CAMP) resistance - Rhizobium etli bv. mimosae IE4771
KEGG pathway rei01503
Class: Human Diseases > Drug resistance: antimicrobial

Cationic antimicrobial peptides (CAMPs) play an important role in host defense against microbial infection and are key components of the innate immune response. These are found among all classes of life ranging from prokaryotes to humans. In addition to the natural peptides, thousands of synthetic variants have been produced. CAMPs weaken the integrity of the bacterial inner and outer membranes and subsequently kill bacterial cells. On the other hand, bacteria have developed a number of mechanisms against CAMPs. These resistance mechanisms include decreased affinity to CAMPs by substitution of anionic cell surface constituents with cationic molecules; biosynthesis and crosslinking of cell envelope components; external trapping mechanisms that bind or neutralize the CAMPs by direct secretion of proteins, or the release of CAMPs binding molecules from the host cell surface; membrane efflux pumps; and production of peptidases.
